One subsystem of iMM1415 (opencobra/m_model_collection), a genome-scale metabolic model of Mus musculus: 4 reactions and 4 genes.
The model file names no subsystems; reactions are grouped by the subsystem or pathway that their identifiers have in BiGG, VMH, KEGG or MetaCyc, so a group may be only a fragment of its pathway.

1. Acetyl-CoA C-acetyltransferase, EC 2.3.1.9
   2 Acetyl-CoA ⇌ CoA + Acetoacetyl-CoA  (cytosol)
   Genes: Acat3

2. Acetyl-CoA carboxylase, EC 6.4.1.2
   Acetyl-CoA + ATP C10H12N5O13P3 + Bicarbonate → Phosphate + H+ + ADP C10H12N5O10P2 + Malonyl CoA C24H33N7O19P3S  (cytosol)
   Genes: (Acaca and Acacb) or Acaca or (Acacb and Acaca) or (Acacb and Acaca) or Acaca or (Acaca and Acacb) or Acaca or Acaca or (Acaca and Acacb) or Acaca

3. Malonyl-CoA-ACP transacylase, EC 2.3.1.-, 2.3.1.0, 2.3.1.39
   Malonyl CoA C24H33N7O19P3S + ACP ⇌ Malonyl-[acyl-carrier protein] + CoA  (cytosol)
   Genes: Fasn

4. Acetyl-CoA ACP transacylase, EC 2.3.1.-, 2.3.1.179, 2.3.1.180
   Acetyl-CoA + ACP ⇌ CoA + Acetyl-ACP  (cytosol)
   Genes: Fasn

Subsystem: Membrane Lipid Metabolism